Tepidimicrobiaceae_MAG_08_testmultiplegenomes (TheMEMOLab/SalmonMicrobialGenomeAtlas_SMGA): Purine catabolism
Organism: an organism or community that the file does not name
10 reactions and 7 genes.

1. adenosine hydrolase, EC 3.2.2.1, 3.2.2.7, 3.2.2.8
   Adenosine + H2O -> Adenine + D-ribose  (cytosol)
   Genes: Tepidimicrobiaceae_MAG_08__testmultiplegenomes.RAST.CDS.279

2. Purine-Nucleoside Phosphorylase (Deoxyadenosine), EC 2.4.2.1
   2-deoxyadenosine + phosphate <-> 2-Deoxy-D-ribose 1-phosphate + Adenine  (cytosol)
   Genes: Tepidimicrobiaceae_MAG_08__testmultiplegenomes.RAST.CDS.763 or Tepidimicrobiaceae_MAG_08__testmultiplegenomes.RAST.CDS.273

3. Purine-Nucleoside Phosphorylase (Deoxyguanosine), EC 2.4.2.1, 2.4.2.4
   Deoxyguanosine + phosphate <-> 2-Deoxy-D-ribose 1-phosphate + Guanine  (cytosol)
   Genes: Tepidimicrobiaceae_MAG_08__testmultiplegenomes.RAST.CDS.763 or Tepidimicrobiaceae_MAG_08__testmultiplegenomes.RAST.CDS.273

4. Purine-Nucleoside Phosphorylase (Deoxyinosine), EC 2.4.2.1, 2.4.2.4
   Deoxyinosine + phosphate <-> 2-Deoxy-D-ribose 1-phosphate + Hypoxanthine  (cytosol)
   Genes: Tepidimicrobiaceae_MAG_08__testmultiplegenomes.RAST.CDS.763 or Tepidimicrobiaceae_MAG_08__testmultiplegenomes.RAST.CDS.273

5. Purine-Nucleoside Phosphorylase (Inosine), EC 2.4.2.1, 2.4.2.15
   Inosine + phosphate <-> Hypoxanthine + alpha-D-Ribose 1-phosphate  (cytosol)
   Genes: Tepidimicrobiaceae_MAG_08__testmultiplegenomes.RAST.CDS.273 or Tepidimicrobiaceae_MAG_08__testmultiplegenomes.RAST.CDS.763

6. Purine-Nucleoside Phosphorylase (Guanosine), EC 2.4.2.1, 2.4.2.15
   Guanosine + phosphate <-> Guanine + alpha-D-Ribose 1-phosphate  (cytosol)
   Genes: Tepidimicrobiaceae_MAG_08__testmultiplegenomes.RAST.CDS.763 or Tepidimicrobiaceae_MAG_08__testmultiplegenomes.RAST.CDS.273

7. Guanine Deaminase, EC 3.5.4.3
   Guanine + H2O + H+ -> Ammonium + Xanthine  (cytosol)
   Genes: Tepidimicrobiaceae_MAG_08__testmultiplegenomes.RAST.CDS.1145

8. Xanthine:NAD+ Oxidoreductase
   H2O + NAD+ + Xanthine -> H+ + NADH + Urate  (cytosol)
   Genes: Tepidimicrobiaceae_MAG_08__testmultiplegenomes.RAST.CDS.2

9. 5-Nucleotidase (IMP), EC 3.1.3.5, 3.1.3.99
   H2O + IMP -> Inosine + phosphate  (cytosol)
   Genes: Tepidimicrobiaceae_MAG_08__testmultiplegenomes.RAST.CDS.681

10. Guanosine 5-Triphosphate Pyrophosphohydrolase
   GTP + H2O -> GMP + H+ + Diphosphate  (cytosol)
   Genes: Tepidimicrobiaceae_MAG_08__testmultiplegenomes.RAST.CDS.496

Genes: Tepidimicrobiaceae_MAG_08__testmultiplegenomes.RAST.CDS.279, Tepidimicrobiaceae_MAG_08__testmultiplegenomes.RAST.CDS.1145, Tepidimicrobiaceae_MAG_08__testmultiplegenomes.RAST.CDS.681, Tepidimicrobiaceae_MAG_08__testmultiplegenomes.RAST.CDS.763, Tepidimicrobiaceae_MAG_08__testmultiplegenomes.RAST.CDS.273, Tepidimicrobiaceae_MAG_08__testmultiplegenomes.RAST.CDS.496, Tepidimicrobiaceae_MAG_08__testmultiplegenomes.RAST.CDS.2